1839807.4 (emmamglass/ProbioticsAndWomensHealth): Selenocompound metabolism
Organism: Rappaport israeli
5 reactions and 14 genes.
The model file names no subsystems; reactions are grouped by the subsystem or pathway that their identifiers have in BiGG, VMH, KEGG or MetaCyc, so a group may be only a fragment of its pathway.
Gene identifiers with a prefix, such as rop:ROP_09870, appear to be sequence matches in KEGG and can belong to other species.

reaction | equation | compartment | EC | gene rule | PMID
ATP:selenate adenylyltransferase | Selenate + ATP <=> PPi + Adenylylselenate | cytosol | 2.7.7.4 | rop:ROP_09870 or nio:NITINOP_1277 or pgb:H744_2c0011 or pmob:HG718_01310 or sno:Snov_3279 or rpe:RPE_1761 | -
Hydrogen selenide:NADP+ oxidoreductase | Selenite + 3 NADPH + 4 H+ <=> Selenide + 3 H2O + 3 NADP | cytosol | 1.8.1.-, 1.8.1.9 | salr:FQU85_11905 or ipo:Ilyop_2474 or mhad:B586_16720 or mauu:NCTC10437_03774 | -
methaneselenol:NADP+ oxidoreductase | Methylselenic acid + 2 NADPH + 3 H+ <=> Methaneselenol + 2 H2O + 2 NADP | cytosol | 1.8.1.9 | salr:FQU85_11905 or ipo:Ilyop_2474 or mhad:B586_16720 or mauu:NCTC10437_03774 | -
Selenocystathionine L-homocysteine-lyase (deaminating) | Selenocystathionine + H2O <=> NH3 + Pyruvate + Selenohomocysteine | cytosol | 4.4.1.8 | pali:A3K91_0012 | -
5-methyltetrahydropteroyltri-L-glutamate:L-selenohomocysteine Se-methyltransferase | Selenohomocysteine + 5-Methyltetrahydropteroyltri-L-glutamate <=> Selenomethionine + Tetrahydropteroyltri-L-glutamate | cytosol | 2.1.1.13, 2.1.1.14 | mcun:NCTC10297_01899 or eta:ETA_10400 or daa:AKL17_2636 | -

Genes: rop:ROP_09870, nio:NITINOP_1277, pgb:H744_2c0011, pmob:HG718_01310, sno:Snov_3279, rpe:RPE_1761, salr:FQU85_11905, ipo:Ilyop_2474, mhad:B586_16720, mauu:NCTC10437_03774, mcun:NCTC10297_01899, eta:ETA_10400, daa:AKL17_2636, pali:A3K91_0012